Valine, leucine, and isoleucine metabolism in Escherichia coli KTE191
Subsystem of AGORA2 Escherichia coli KTE191, a genome-scale metabolic model of Escherichia coli KTE191, version 2.01. It holds 32 reactions and 38 genes.

reaction | equation | compartment | EC | gene rule | PMID
ACOADH2: acyl-CoA dehydrogenase (Isobutiryl-CoA) | 2 isobutyryl-CoA(4-) + O2 → 2 2-Methylprop-2-enoyl-CoA + 2 Water | cytosol | 1.3.8.1 | A13S_RS20810 | -
AHCVL: L-2-aminohexanedioate:L-cysteine:L-valine ligase (AMP-forming, valine-inverting) | L-2-aminoadipate(1-) + 3 ATP + L-cysteine + Water + L-valine ⇌ 3 AMP + delta(L-2-Aminoadipyl)-L-cysteinyl-D-valine + 3 proton + 3 Diphosphate | cytosol | - | WP_000593256.1 | -
ALAM: (2S)-alpha-Leucine 2,3-aminomutase | L-leucine ⇌ (3R)-beta-Leucine | cytosol | - | A13S_RS10215 | -
DHAD1: dihydroxy-acid dehydratase (2,3-dihydroxy-3-methylbutanoate) | (R)-2,3-Dihydroxy-3-methylbutanoate → 3-methyl-2-oxobutanoate + Water | cytosol | 4.2.1.9 | 1181737.3.386.peg or 1181737.3.4688.peg | -
3MOBS: 3-methyl-2-oxobutanoate synthase | 3-Carboxy-3-hydroxy-4-methylpentanoate + Coenzyme A + proton ⇌ 3-methyl-2-oxobutanoate + Acetyl-CoA + Water | cytosol | 2.3.3.13, 4.1.3.12 | 1181737.3.574.peg | -
VALTA: Valine Transaminase | 2-Oxoglutarate + L-valine ⇌ 3-methyl-2-oxobutanoate + L-glutamate | cytosol | 2.6.1.42, 2.6.1.6 | 1181737.3.4687_18.peg | -
VPAMTr: Valine-pyruvate aminotransferase, reversible | Pyruvate + L-valine ⇌ 3-methyl-2-oxobutanoate + L-alanine | cytosol | 2.6.1.66 | 1181737.3.4414.peg | -
ILETA: Isoleucine Transaminase | 2-Oxoglutarate + L-isoleucine ⇌ 3-methyl-2-oxopentanoate + L-glutamate | cytosol | 2.6.1.42 | 1181737.3.4687_18.peg | -
OIVD3: 2-oxoisovalerate dehydrogenase (acylating; 3-methyl-2-oxopentanoate) | 3-methyl-2-oxopentanoate + Coenzyme A + Nicotinamide adenine dinucleotide → 2-methylbutanoyl-CoA(4-) + Carbon dioxide + Nicotinamide adenine dinucleotide - reduced | cytosol | 1.2.1.25 | - | -
ACOAD20: (S)-2-methylbutanoyl-CoA:oxygen 2,3-oxidoreductase | 2 2-methylbutanoyl-CoA(4-) + O2 → 2 2-methylcrotonoyl-CoA(4-) + 2 Water | cytosol | 1.3.8.1 | A13S_RS20810 | -
LEUTA: Leucine Transaminase | 2-Oxoglutarate + L-leucine ⇌ 4-methyl-2-oxopentanoate + L-glutamate | cytosol | 2.6.1.42, 2.6.1.6, 2.6.1.67 | 1181737.3.4687_18.peg | -
OIVD1r: 2-oxoisovalerate dehydrogenase (acylating; 4-methyl-2-oxopentaoate) | 4-methyl-2-oxopentanoate + Coenzyme A + Nicotinamide adenine dinucleotide ⇌ Carbon dioxide + Isovaleryl-CoA + Nicotinamide adenine dinucleotide - reduced | cytosol | 1.2.1.25 | - | -
HIBD: 3 hydroxyisobutyrate dehydrogenase | 3-hydroxy-2-methylpropanoate + Nicotinamide adenine dinucleotide → 2-methyl-3-oxopropanoate + proton + Nicotinamide adenine dinucleotide - reduced | cytosol | 1.1.1.31 | A13S_RS01950 or A13S_RS09860 | -
IPMD2: (2R,3S)-3-methylmalate:NAD+ oxidoreductase | D-erythro-3-Methylmalate + Nicotinamide adenine dinucleotide → 2-Oxobutanoate + Carbon dioxide + Nicotinamide adenine dinucleotide - reduced | cytosol | - | 1181737.3.573.peg | -
ACHBPL: (S)-2-Aceto-2-hydroxybutanoate pyruvate-lyase (carboxylating) | 2-Oxobutanoate + Hydroxy ethyl Thiamin diphosphate ⇌ (S)-2-Aceto-2-hydroxybutanoate + Thiamine diphosphate | cytosol | 2.2.1.6 | 1181737.3.4601_7.peg or 1181737.3.4602_6.peg or 1181737.3.4685_6.peg or 1181737.3.4686_7.peg or 1181737.3.578_6.peg or 1181737.3.579_7.peg | -
2AHBUTI: (S)-2-Aceto-2-hydroxybutanoate isomerase | (S)-2-Aceto-2-hydroxybutanoate ⇌ (R)-3-Hydroxy-3-methyl-2-oxopentanoate | cytosol | 1.1.1.86, 5.4.99.3 | (A13S_RS02395 or WP_000024951.1) or (WP_000024951.1 or A13S_RS02395) | -
23DHMPO: (R)-2,3-Dihydroxy-3-methylpentanoate:NADP+ oxidoreductase | (R)-2,3-Dihydroxy-3-methylpentanoate + Nicotinamide adenine dinucleotide phosphate ⇌ (R)-3-Hydroxy-3-methyl-2-oxopentanoate + proton + Nicotinamide adenine dinucleotide phosphate - reduced | cytosol | 1.1.1.86 | (A13S_RS02395 or WP_000024951.1) or (A13S_RS02395 or WP_000024951.1) | -
KARA2: ketol-acid reductoisomerase (2-Acetolactate) | (S)-2-Aceto-2-hydroxybutanoate + proton + Nicotinamide adenine dinucleotide phosphate - reduced ⇌ (R)-2,3-Dihydroxy-3-methylpentanoate + Nicotinamide adenine dinucleotide phosphate | cytosol | 1.1.1.86 | 1181737.3.4691.peg | -
DHAD2: Dihydroxy-acid dehydratase (2,3-dihydroxy-3-methylpentanoate) | (R)-2,3-Dihydroxy-3-methylpentanoate → 3-methyl-2-oxopentanoate + Water | cytosol | 4.2.1.9 | 1181737.3.386.peg or 1181737.3.4688.peg | -
ACLS_a: pyruvatethiamin diphosphate acetaldehydetransferase | proton + Pyruvate + Thiamine diphosphate → Carbon dioxide + Hydroxy ethyl Thiamin diphosphate | cytosol | 2.2.1.6 | ((A13S_RS02860 or A13S_RS21640 or WP_001252744.1 or A13S_RS02420) and (A13S_RS02425 or A13S_RS02855 or A13S_RS21645)) or (WP_000003820.1 or A13S_RS21455) or WP_000751609.1 | -
ACLS_b: 2-Acetolactate pyruvate-lyase (carboxylating) | (S)-2-Acetolactate + Thiamine diphosphate ⇌ Hydroxy ethyl Thiamin diphosphate + Pyruvate | cytosol | 2.2.1.6 | 1181737.3.4601_7.peg or 1181737.3.4602_6.peg or 1181737.3.4685_6.peg or 1181737.3.4686_7.peg or 1181737.3.578_6.peg or 1181737.3.579_7.peg | -
ACLS: acetolactate synthase | proton + 2 Pyruvate → (S)-2-Acetolactate + Carbon dioxide | cytosol | 2.2.1.6 | WP_000751609.1 | -
ALACI: (S)-2-Acetolactate isomerase | (S)-2-Acetolactate ⇌ 2-Oxo-3-hydroxyisovalerate | cytosol | 5.4.99.3, 1.1.1.86 | 1181737.3.4691.peg | -
KARA3: ketol-acid reductoisomerase (2,3-dihydroxy-3-methylbutanoate) | (R)-2,3-Dihydroxy-3-methylbutanoate + Nicotinamide adenine dinucleotide phosphate ⇌ 2-Oxo-3-hydroxyisovalerate + proton + Nicotinamide adenine dinucleotide phosphate - reduced | cytosol | 1.1.1.86 | 1181737.3.4691.peg | -
KARA1: ketol-acid reductoisomerase (2,3-dihydroxy-3-methylbutanoate) | (R)-2,3-Dihydroxy-3-methylbutanoate + Nicotinamide adenine dinucleotide phosphate ⇌ (S)-2-Acetolactate + proton + Nicotinamide adenine dinucleotide phosphate - reduced | cytosol | 1.1.1.86 | 1181737.3.4691.peg | -
LPAMS: Lipoamide synthase | S-Acetyldihydrolipoamide + Thiamine diphosphate → Hydroxy ethyl Thiamin diphosphate + lipoamide | cytosol | 1.2.4.1 | WP_000003820.1 or A13S_RS21455 | -
IPMDr: 3-isopropylmalate dehydrogenase (EC 1.1.1.85) | 3-Carboxy-2-hydroxy-4-methylpentanoate + Nicotinamide adenine dinucleotide ⇌ 3-Carboxy-4-methyl-2-oxopentanoate + proton + Nicotinamide adenine dinucleotide - reduced | cytosol | 1.1.1.85 | 1181737.3.573.peg | -
OMCDC: 2-Oxo-4-methyl-3-carboxypentanoate decarboxylation | 3-Carboxy-4-methyl-2-oxopentanoate + proton → 4-methyl-2-oxopentanoate + Carbon dioxide | cytosol | 1.1.1.85 | - | -
IPPMIa: 3-isopropylmalate dehydratase | 3-Carboxy-2-hydroxy-4-methylpentanoate ⇌ 2-Isopropylmaleate + Water | cytosol | 4.2.1.33 | 1181737.3.571_16.peg or 1181737.3.572_15.peg | -
IPPMIb: 2-isopropylmalate hydratase | 2-Isopropylmaleate + Water ⇌ 3-Carboxy-3-hydroxy-4-methylpentanoate | cytosol | 4.2.1.33 | 1181737.3.571_16.peg or 1181737.3.572_15.peg | -
MACCOAT: 2-Methylacetyl-CoA thiolase | 2-methylacetoacetyl-CoA(4-) + Coenzyme A → Acetyl-CoA + Propanoyl-CoA | cytosol | 2.3.1.16 | WP_000438711.1 or A13S_RS01955 or WP_001535471.1 or A13S_RS09855 | -
MMCOAHL: (2R,3S)-2-methylmalyl-CoA hydro-lyase (2-methylfumaryl-CoA-forming) | L-erythro-3-Methylmalyl-CoA ⇌ Water + proton + Mesaconyl-CoA | cytosol | - | WP_001468300.1 or WP_001059068.1 or A13S_RS09860 or A13S_RS01950 | -